AGORA2 Streptococcus agalactiae str Gottschalk 2864: Ascorbate and aldarate metabolism
Organism: Streptococcus agalactiae str Gottschalk 2864
3 reactions and 5 genes.

1. L-ascorbate 6-phosphate lactonase, EC 3.1.1.-
   L-ascorbate-6-phosphate + H2O => 3-keto-L-gulonate-6-phosphate + H+  (cytosol)
   Genes: SAG0212_RS114550

2. galactarate dehydratase, EC 4.2.1.42
   D-Galactarate => 5-Dehydro-4-deoxy-D-glucarate + H2O  (cytosol)
   Genes: SAG0212_RS117985 or SAG0212_RS120225 or WP_000134275.1

3. L-Gulono-1,4-lactone lactonohydrolase
   L-gulono-1,4-lactone + H2O <=> L-gulonate + H+  (cytosol)
   Genes: WP_000240202.1